394958.0 (lanl/friendlyNets): Glycolysis / Gluconeogenesis
Organism: Clostridium taeniosporum
13 reactions and 15 genes.
The model file names no subsystems; reactions are grouped by the subsystem or pathway that their identifiers have in BiGG, VMH, KEGG or MetaCyc, so a group may be only a fragment of its pathway.

reaction | equation | compartment | EC | gene rule | PMID
ATP:oxaloacetate carboxy-lyase (transphosphorylating;phosphoenolpyruvate-forming) | Oxaloacetate + ATP -> CO2 + Phosphoenolpyruvate + ADP | cytosol | 4.1.1.49 | WP_069680203.1 | -
2-phospho-D-glycerate hydro-lyase (phosphoenolpyruvate-forming) | 2-Phospho-D-glycerate <-> H2O + Phosphoenolpyruvate | cytosol | 4.2.1.11 | WP_069680541.1 | -
Salicin 6-phosphate glucohydrolase | H2O + Salicin-6P -> beta-D-Glucose 6-phosphate + Saligenin | cytosol | 3.2.1.86 | WP_069679521.1 or WP_105165928.1 | -
beta-D-Glucose 6-phosphate ketol-isomerase | beta-D-Glucose 6-phosphate <-> D-fructose-6-phosphate | cytosol | 5.3.1.9 | WP_069678702.1 | -
D-Glyceraldehyde-3-phosphate:NAD+ oxidoreductase(phosphorylating) | Glyceraldehyde3-phosphate + NAD + Phosphate <-> 1,3-Bisphospho-D-glycerate + NADH + H+ | cytosol | 1.2.1.12, 1.2.1.59 | WP_069680547.1 | -
ATP:3-phospho-D-glycerate 1-phosphotransferase | ATP + 3-Phosphoglycerate <-> ADP + 1,3-Bisphospho-D-glycerate | cytosol | 2.7.2.3 | WP_069680546.1 | -
(S)-Lactate:NAD+ oxidoreductase | NAD + L-Lactate <-> NADH + Pyruvate + H+ | cytosol | 1.1.1.27 | WP_069680214.1 | -
ATP:pyruvate 2-O-phosphotransferase | ATP + Pyruvate -> ADP + Phosphoenolpyruvate + H+ | cytosol | 2.7.1.40 | WP_069678826.1 or WP_069680781.1 | -
D-glyceraldehyde-3-phosphate aldose-ketose-isomerase | Glyceraldehyde3-phosphate <-> Glycerone-phosphate | cytosol | 5.3.1.1 | WP_069680545.1 | -
Arbutin 6-phosphate glucohydrolase | H2O + Arbutin-6P -> Quinol + beta-D-Glucose 6-phosphate | cytosol | 3.2.1.86 | WP_069679521.1 or WP_105165928.1 | -
2-Phospho-D-glycerate 2,3-phosphomutase | 2-Phospho-D-glycerate <-> 3-Phosphoglycerate | cytosol | 5.4.2.1, 5.4.2.11, 5.4.2.12 | WP_069680543.1 | -
Ethanol:NAD+ oxidoreductase | Ethanol + NAD <-> NADH + H+ + Acetaldehyde | cytosol | 1.1.1.1, 1.1.1.71 | WP_069680472.1 or WP_069679942.1 | -
alpha-D-Glucose 1-phosphate 1,6-phosphomutase | Glucose-1-phosphate <-> D-glucose-6-phosphate | cytosol | 5.4.2.2, 5.4.2.5 | WP_069680101.1 | -

Genes: WP_069680203.1, WP_069678826.1, WP_069680781.1, WP_069679521.1, WP_105165928.1, WP_069680547.1, WP_069678702.1, WP_069680214.1, WP_069680545.1, WP_069680546.1, WP_069680543.1, WP_069680472.1, WP_069679942.1, WP_069680541.1, WP_069680101.1